Cardiolipin Biosynthesis CL(16:1(11Z)/16:1(11Z)/18:0/18:1(9Z)) (SMP0011801, PW012659)

Organism: Saccharomyces cerevisiae
Category: Metabolite Pathway / Metabolic

Description:
The biosynthesis of cardiolipin (CL) begins in the endoplasmic reticulum. Glycerone phosphate interacts with an NADPH resulting in the release of NADP and glycerol 3-phosphate. Glycerol 3-phosphate reacts with glycerol-3-phosphate O-acyltransferase resulting in the release of 1-acyl-sn-glycerol 3-phosphate (lysophosphatidic acid or LysoPA). The resulting compound reacts with an acyl-CoA via lysophosphatidate acyltransferase, resulting in the release of a phosphatidic acid (PA or 1,2-diacyl-sn-glycerol 3-phosphate). Phosphatidic acid is transported to the mitochondrial outer membrane. Once in, it gets transported into the mitochondrial inner membrane. The phosphatidic acid reacts with cytidine triphosphate through a phosphatidate cytidyltransferase resulting in the release of a CDP-diacylglycerol (CDP-DG). The resulting compound reacts with a glycerol 3-phosphate through a CDP-diacylglycerol-glycerol-3-phosphate 3-phosphatidyltransferase resulting in the release of cytidine monophosphate and phosphatidylglycerophosphate (PGP). PGP reacts with phosphatidylglycerophosphatase GEP4 resulting in the release of phosphatidylglycerol (PG). PG reacts with a CDP-DG through a cardiolipin synthase resulting in the release of CL and cytidine monophosphate. Cardiolipin remodelling begins with the removal of an acyl chain to form 1-monolysocardiolipin (1-MLCL) via the lipase Cld1p. This is followed by the enzyme Taz1p transferring an acyl chain from a phospholipid (e.g. phosphatidylcholine) to reform cardiolipin.

Proteins:
Glycerol-3-phosphate O-acyltransferase 2 (GPT2, P36148); Glycerol-3-phosphate O-acyltransferase 1 (SCT1, P32784); acyl-CoA:lyso-phospholipid acyltransferase (ALE1, Q08548); Probable 1-acyl-sn-glycerol-3-phosphate acyltransferase (SLC1, P33333); Lipase 4 (TGL4, P36165); Lysophosphatidic acid:oleoyl-CoA acyltransferase 1 (LOA1, Q06508); Lipase 5 (TGL5, Q12043); CDP-diacylglycerol--glycerol-3-phosphate 3-phosphatidyltransferase (PGS1, P25578); Phosphatidate cytidylyltransferase, mitochondrial (TAM41, P53230); Phosphatidylglycerophosphatase GEP4, mitochondrial (GEP4, P38812); Protein UPS1, mitochondrial (UPS1, Q05776); Mitochondrial distribution and morphology protein 34 (MDM34, P53083); Phosphatidate cytidylyltransferase (CDS1, P38221); Mitochondrial distribution and morphology protein 35 (MDM35, O60200); Maintenance of mitochondrial morphology protein 1 (MMM1, P41800); Mitochondrial distribution and morphology protein 10 (MDM10, P18409); Mitochondrial distribution and morphology protein 12 (MDM12, Q92328); Cardiolipin synthase (CMP-forming) (CRD1, Q07560); lipase Cldp1 (CENPK1137D_3078, N1P9W4); transacylase Taz1p (CENPK1137D_1833, N1NWI7)

Metabolites:
(2E)-Hexadecenoyl-CoA; 1-MLCL(0:0/16:0/16:0/16:0); 1-palmitoylglycerol 3-phosphate; 2-MLCL(16:0/16:0/16:0/0:0); CDP-DG(16:1(11Z)/16:1(11Z)); CDP-DG(18:0/18:1(9Z)); CL(16:1(11Z)/16:1(11Z)/18:0/18:1(9Z)); Coenzyme A; Cytidine monophosphate; Cytidine triphosphate; Glycerol 3-phosphate; Glycerone phosphate; Hydrogen Ion; NADP; NADPH; PA(16:1(11Z)/16:1(11Z)); PG(16:1(11Z)/16:1(11Z)); PGP(16:1(11Z)/16:1(11Z)); Palmityl-CoA; Phosphate; Pyrophosphate; Water

Steps:
1. Hydrogen Ion + Glycerone phosphate + NADPH => NADP + Glycerol 3-phosphate
2. (2E)-Hexadecenoyl-CoA + Glycerol 3-phosphate => Coenzyme A + 1-palmitoylglycerol 3-phosphate; enzyme: Glycerol-3-phosphate O-acyltransferase (GPT2, SCT1)
3. Palmityl-CoA + 1-palmitoylglycerol 3-phosphate => Coenzyme A + PA(16:1(11Z)/16:1(11Z)); enzyme: oleoyl-CoA: lysophosphatidate acyltransferase (LOA1, ALE1, TGL4, SLC1, TGL5)
4. Transport: PA(16:1(11Z)/16:1(11Z)) [Mitochondrial Outer Membrane] => PA(16:1(11Z)/16:1(11Z)) [Inner Membrane]; transporter: Ups1/Mdm35p heterodimer (UPS1, MDM35)
5. Transport: PA(16:1(11Z)/16:1(11Z)) [Endoplasmic Reticulum] => PA(16:1(11Z)/16:1(11Z)) [Mitochondrial Outer Membrane]; transporter: ERMES COMPLEX (MMM1, MDM12, MDM10, MDM34)
6. Cytidine triphosphate + Hydrogen Ion + PA(16:1(11Z)/16:1(11Z)) => CDP-DG(16:1(11Z)/16:1(11Z)) + Pyrophosphate; enzyme: Phosphatidate cytidylyltransferase (CDS1, TAM41); EC 2.7.7.41
7. CDP-DG(16:1(11Z)/16:1(11Z)) + Glycerol 3-phosphate => Cytidine monophosphate + Hydrogen Ion + PGP(16:1(11Z)/16:1(11Z)); enzyme: CDP-diacylglycerol--glycerol-3-phosphate 3-phosphatidyltransferase (PGS1); EC 2.7.8.5
8. Water + PGP(16:1(11Z)/16:1(11Z)) => PG(16:1(11Z)/16:1(11Z)) + Phosphate; enzyme: Phosphatidylglycerophosphatase GEP4, mitochondrial (GEP4); EC 3.1.3.27
9. CDP-DG(18:0/18:1(9Z)) + PG(16:1(11Z)/16:1(11Z)) => Cytidine monophosphate + CL(16:1(11Z)/16:1(11Z)/18:0/18:1(9Z)) + Hydrogen Ion; enzyme: Cardiolipin synthase (CMP-forming) (CRD1); EC 2.7.8.41
10. CL(16:1(11Z)/16:1(11Z)/18:0/18:1(9Z)) => CL(16:1(11Z)/16:1(11Z)/18:0/18:1(9Z)) (the change is not specified)
11. CL(16:1(11Z)/16:1(11Z)/18:0/18:1(9Z)) => 1-MLCL(0:0/16:0/16:0/16:0); enzyme: lipase Cldp1 (CENPK1137D_3078)
12. 1-MLCL(0:0/16:0/16:0/16:0) => 2-MLCL(16:0/16:0/16:0/0:0)
13. 2-MLCL(16:0/16:0/16:0/0:0) => 2-MLCL(16:0/16:0/16:0/0:0) (the change is not specified)
14. 2-MLCL(16:0/16:0/16:0/0:0) => CL(16:1(11Z)/16:1(11Z)/18:0/18:1(9Z)); enzyme: transacylase Taz1p (CENPK1137D_1833)

References:
PMID 24184646, PMID 8196651, PMID 7961476, PMID 15210723, PMID 7476212, PMID 8789261, PMID 9169874, PMID 11544256, PMID 8196765, PMID 24374639, PMID 7608137, PMID 1332308, PMID 8972579